Purine metabolism in an organism or community that the file does not name
Subsystem of SRR9275264.asm1 (Gibbons-Lab/2021_microbiome_course_data), a genome-scale metabolic model of an organism or community that the file does not name. It holds 11 reactions and 10 genes.
The model file names no subsystems; reactions are grouped by the subsystem or pathway that their identifiers have in BiGG, VMH, KEGG or MetaCyc, so a group may be only a fragment of its pathway.

1. DGTP:pyruvate 2-O-phosphotransferase, cytosol, EC 2.7.1.40
   DGDP + H+ + Phosphoenolpyruvate -> DGTP + Pyruvate  (cytosol)
   Genes: k141_37_31
   Rhea 30791, 30792; KEGG R01858; MetaNetX MNXR95613

2. ANTDR
   ATP + Reduced FMN -> DATP + FMN C17H19N4O9P + H2O  (cytosol)
   Genes: k141_7_18

3. AP3S
   ADP + ATP + 4 H+ -> P1,P3-Bis(5-adenosyl) triphosphate + Diphosphate  (cytosol)
   Genes: k141_8_5

4. TPHAP
   H2O + P1,P3-Bis(5-adenosyl) triphosphate -> ADP + AMP + 5 H+  (cytosol)

5. Deoxyguanosine kinase, EC 2.7.1.113, 2.7.1.145, 2.7.1.74
   ATP + Deoxyguanosine -> ADP + DGMP + H+  (cytosol)
   Genes: k141_18_57
   Rhea 19201, 19202; KEGG R01967; MetaNetX MNXR97323

6. GDPDPKE
   ATP + GTP + 6 H+ -> AMP + PppGpp  (cytosol)
   Genes: k141_51_2 or k141_51_36

7. GDTPR
   H2O + PppGpp -> 8 H+ + Phosphate + Guanosine 3',5'-bis(diphosphate)  (cytosol)
   Genes: k141_37_62 or k141_51_36

8. PPGPPDPE
   H2O + PppGpp -> GTP + 7 H+ + Diphosphate  (cytosol)
   Genes: k141_51_2

9. Ribosylpyrimidine nucleosidase, EC 3.2.2.1, 3.2.2.8
   Guanosine + H2O -> Guanine + D-Ribose  (cytosol)
   Genes: k141_18_27 or k141_34_260 or k141_7_40
   Rhea 30771, 30772; KEGG R01677; MetaNetX MNXR100392

10. RNTR2_2
   Reduced FMN + GTP -> DGTP + FMN C17H19N4O9P + H2O  (cytosol)
   Genes: k141_7_18

11. DATP:pyruvate O2-phosphotransferase Purine metabolism EC:2.7.1.40
   DADP + H+ + Phosphoenolpyruvate -> DATP + Pyruvate  (cytosol)
   Genes: k141_37_31
   Rhea 30727, 30728; KEGG R01138; MetaNetX MNXR97145

Genes: k141_37_31, k141_7_18, k141_8_5, k141_18_57, k141_51_2, k141_51_36, k141_37_62, k141_18_27, k141_34_260, k141_7_40